Cardiolipin Biosynthesis CL(i-14:0/18:0/18:0/i-24:0) (SMP0320555, PW326225)

Organism: Mus musculus
Category: Metabolite Pathway / Metabolic
Propagated by homology from PW241951

Reactions among these elements
1. Dihydroxyacetone phosphate + NADH => Glycerol 3-phosphate + NAD; catalyst: Glycerol-3-phosphate dehydrogenase [NAD(+)], cytoplasmic (Gpd1)
2. Isotetradecanoyl-CoA + Glycerol 3-phosphate => Coenzyme A + LysoPA(i-14:0/0:0); catalyst: Glycerol-3-phosphate acyltransferase

Proteins
Glycerol-3-phosphate dehydrogenase [NAD(+)], cytoplasmic (Gpd1, P13707); Glycerol-3-phosphate dehydrogenase [NAD(+)], cytoplasmic (Gpd1, Q5DTS5); 1-Acyl-sn-glycerol-3-phosphate acyltransferase epsilon (Agpat5, Q9D1E8); 1-acyl-sn-glycerol-3-phosphate acyltransferase epsilon (Agpat5, Q8CGN6); Phosphatidate cytidylyltransferase 2 (Cds2, Q99L43); Phosphatidate cytidylyltransferase 2 (Cds2, Q6NSU1); CDP-diacylglycerol--glycerol-3-phosphate 3-phosphatidyltransferase, mitochondrial (Pgs1, Q8BHF7); CDP-diacylglycerol--glycerol-3-phosphate 3-phosphatidyltransferase, mitochondrial (Pgs1, Q8R4R7); Phosphatidylglycerophosphatase and protein-tyrosine phosphatase 1 (Ptpmt1, Q66GT5); Phosphatidylglycerophosphatase and protein-tyrosine phosphatase 1 (Ptpmt1, Q9D622); Glycerol-3-phosphate acyltransferase; Cardiolipin synthase

Genes in the diagram
Gpam, Crls1

Metabolites
Coenzyme A; Cytidine monophosphate; Cytidine triphosphate; Dihydroxyacetone phosphate; Glycerol 3-phosphate; Hydrogen Ion; Isotetradecanoyl-CoA; LysoPA(i-14:0/0:0); NAD; NADH; PG(16:0/16:0); Phosphate; Pyrophosphate; Stearoyl-CoA; Water

Description
Cardiolipin (CL) is an important component of the inner mitochondrial membrane where it constitutes about 20% of the total lipid composition. It is essential for the optimal function of numerous enzymes that are involved in mitochondrial energy metabolism (Wikipedia). Cardiolipin biosynthesis occurs mainly in the mitochondria, but there also exists an alternative synthesis route for CDP-diacylglycerol that takes place in the endoplasmic reticulum. This second route may supplement this pathway. All membrane-localized enzymes are coloured dark green in the image. First, dihydroxyacetone phosphate (or glycerone phosphate) from glycolysis is used by the cytosolic enzyme glycerol-3-phosphate dehydrogenase [NAD(+)] to synthesize sn-glycerol 3-phosphate. Second, the mitochondrial outer membrane enzyme glycerol-3-phosphate acyltransferase esterifies an acyl-group to the sn-1 position of sn-glycerol 3-phosphate to form 1-acyl-sn-glycerol 3-phosphate (lysophosphatidic acid or LPA). Third, the enzyme 1-acyl-sn-glycerol-3-phosphate acyltransferase converts LPA into phosphatidic acid (PA or 1,2-diacyl-sn-glycerol 3-phosphate) by esterifying an acyl-group to the sn-2 position of the glycerol backbone. PA is then transferred to the inner mitochondrial membrane to continue cardiolipin synthesis. Fourth, magnesium-dependent phosphatidate cytidylyltransferase catalyzes the conversion of PA into CDP-diacylglycerol. Fifth, CDP-diacylglycerol--glycerol-3-phosphate 3-phosphatidyltransferase synthesizes phosphatidylglycerophosphate (PGP). Sixth, phosphatidylglycerophosphatase and protein-tyrosine phosphatase dephosphorylates PGP to form phosphatidylglycerol (PG). Last, cardiolipin synthase catalyzes the synthesis of cardiolipin by transferring a phosphatidyl group from a second CDP-diacylglycerol to PG. It requires a divalent metal cation cofactor.

References
PMID 3027100, PMID 3755721, PMID 3015943, PMID 1721057, PMID 16682971, PMID 16141072